Pathway: Metabolic pathways - Aquimarina sp. ERC-38 (part 6 of 6)
KEGG pathway aqe01100
Organism: Aquimarina sp. ERC-38 (Prokaryotes > Bacteria > Bacteroidota > Aquimarina)
Derived from the reference map by orthology, which does not show that the pathway is active here.

Further reactions:
NAD+ <=> Nicotinamide. NAD+ + Histone N6-acetyl-L-lysine + H2O <=> Nicotinamide + Histone-L-lysine + O-Acetyl-ADP-ribose + H+ (R10633, EC 2.3.1.286). Catalysed by NAD-dependent protein deacetylase/lipoamidase: NBT05_17700.
NAD+ <=> Nicotinamide. NAD+ + Protein N6-acetyl-L-lysine + H2O <=> Nicotinamide + Protein lysine + O-Acetyl-ADP-ribose + H+ (R10634, EC 2.3.1.286). Catalysed by NAD-dependent protein deacetylase/lipoamidase: NBT05_17700.
dGDP <=> dGTP. dGTP + Pyruvate <=> dGDP + Phosphoenolpyruvate (R01858, EC 2.7.1.40). Catalysed by pyruvate kinase: pyk.
dGDP <=> dGMP. ATP + dGMP <=> ADP + dGDP (R02090, EC 2.7.4.8). Catalysed by guanylate kinase: gmk.
dCDP <=> dCMP. ATP + dCMP <=> ADP + dCDP (R01665, EC 2.7.4.25). Catalysed by CMP/dCMP kinase: cmk.
4-Methyl-2-oxopentanoate <=> L-Leucine. L-Leucine + H2O + NAD+ <=> 4-Methyl-2-oxopentanoate + Ammonia + NADH + H+ (R01088, EC 1.4.1.9). Catalysed by leucine dehydrogenase: NBT05_16005.
Links Enzyme N6-(lipoyl)lysine + 4-Methyl-2-oxopentanoate and [Dihydrolipoyllysine-residue (2-methylpropanoyl)transferase] S-(3-methylbutanoyl)dihydrolipoyllysine. 4-Methyl-2-oxopentanoate + Enzyme N6-(lipoyl)lysine <=> [Dihydrolipoyllysine-residue (2-methylpropanoyl)transferase] S-(3-methylbutanoyl)dihydrolipoyllysine + CO2 (R01702, EC 1.2.4.4). Catalysed by 2-oxoisovalerate dehydrogenase E1 component: NBT05_15005.
L-Alanine <=> Pyruvate. L-Alanine + NAD+ + H2O <=> Pyruvate + Ammonia + NADH + H+ (R00396, EC 1.4.1.1). Catalysed by alanine dehydrogenase: ald (NBT05_05995), NBT05_11055.
L-Alanine <=> D-Alanine (R00401, EC 5.1.1.1). Catalysed by alanine racemase: alr (NBT05_04560).
4-Guanidinobutanamide <=> 4-Guanidinobutanoate. 4-Guanidinobutanamide + H2O <=> 4-Guanidinobutanoate + Ammonia (R03180, EC 3.5.1.4). Catalysed by amidase: NBT05_10125.
Indole <=> L-Tryptophan. L-Serine + Indole <=> L-Tryptophan + H2O (R00674, EC 4.2.1.20). Catalysed by tryptophan synthase alpha chain: trpA; tryptophan synthase beta chain: trpB.
Pyridoxal phosphate <=> Pyridoxamine phosphate. Pyridoxamine phosphate + H2O + Oxygen <=> Pyridoxal phosphate + Ammonia + Hydrogen peroxide (R00277, EC 1.4.3.5). Catalysed by pyridoxamine 5'-phosphate oxidase: NBT05_10150, pdxH.
D-Glucono-1,5-lactone <=> beta-D-Glucose. beta-D-Glucose + NAD+ <=> D-Glucono-1,5-lactone + NADH + H+ (R01520, EC 1.1.1.47). Catalysed by glucose 1-dehydrogenase: NBT05_18285.
D-Glucono-1,5-lactone <=> beta-D-Glucose. beta-D-Glucose + NADP+ <=> D-Glucono-1,5-lactone + NADPH + H+ (R01521, EC 1.1.1.47). Catalysed by glucose 1-dehydrogenase: NBT05_18285.
2-Dehydro-3-deoxy-D-gluconate <=> (4S)-4,6-Dihydroxy-2,5-dioxohexanoate. 2-Dehydro-3-deoxy-D-gluconate + NAD+ <=> (4S)-4,6-Dihydroxy-2,5-dioxohexanoate + NADH + H+ (R01542, EC 1.1.1.127). Catalysed by 2-dehydro-3-deoxy-D-gluconate 5-dehydrogenase: NBT05_09115.
Thymidine <=> dTMP. ATP + Thymidine <=> ADP + dTMP (R01567, EC 2.7.1.21). Catalysed by thymidine kinase: NBT05_04555.
dTTP <=> dTMP. dTTP + H2O <=> dTMP + Diphosphate (R11323, EC 3.6.1.-). Catalysed by nucleoside triphosphate pyrophosphatase: NBT05_14045.
Thymidine <=> dTMP. dTMP + H2O <=> Thymidine + Orthophosphate (R01569, EC 3.1.3.5). Catalysed by 5'/3'-nucleotidase: surE.
7,8-Diaminononanoate <=> 8-Amino-7-(carboxyamino)nonanoate. 7,8-Diaminononanoate + CO2 <=> 8-Amino-7-(carboxyamino)nonanoate (R12933, EC 6.3.3.3). Catalysed by dethiobiotin synthetase: bioD.
3-Hydroxypimeloyl-CoA <=> 3-Oxopimeloyl-CoA. 3-Hydroxypimeloyl-CoA + NAD+ <=> 3-Oxopimeloyl-CoA + NADH + H+ (R05305, EC 1.1.1.35). Catalysed by 3-hydroxyacyl-CoA dehydrogenase: NBT05_16300.
3-Oxopimeloyl-CoA <=> Glutaryl-CoA. 3-Oxopimeloyl-CoA + CoA <=> Glutaryl-CoA + Acetyl-CoA (R05586, EC 2.3.1.16). Catalysed by acetyl-CoA acyltransferase: NBT05_16310.
Biotin <=> Biotinyl-5'-AMP. ATP + Biotin <=> Diphosphate + Biotinyl-5'-AMP (R01074, EC 6.3.4.15). Catalysed by BirA family transcriptional regulator, biotin operon repressor / biotin---[acetyl-CoA-carboxylase] ligase: NBT05_16625.
Biotinyl-5'-AMP <=> Holo-[carboxylase]. Biotinyl-5'-AMP + Apo-[carboxylase] <=> AMP + Holo-[carboxylase] (R05145, EC 6.3.4.15). Catalysed by BirA family transcriptional regulator, biotin operon repressor / biotin---[acetyl-CoA-carboxylase] ligase: NBT05_16625.
HCO3- <=> CO2. HCO3- + H+ <=> CO2 + H2O (R10092, EC 4.2.1.1). Catalysed by carbonic anhydrase: NBT05_04305.
Maltose <=> D-Glucose. Maltose + H2O <=> 2 D-Glucose (R00028, EC 3.2.1.20). Catalysed by alpha-glucosidase: NBT05_14305.
Tetrahydrobiopterin <=> 4a-Hydroxytetrahydrobiopterin. L-Phenylalanine + Tetrahydrobiopterin + Oxygen <=> L-Tyrosine + 4a-Hydroxytetrahydrobiopterin (R07211, EC 1.14.16.1). Catalysed by phenylalanine-4-hydroxylase: NBT05_01440.
4a-Hydroxytetrahydrobiopterin <=> Dihydrobiopterin. 4a-Hydroxytetrahydrobiopterin <=> Dihydrobiopterin + H2O (R04734, EC 4.2.1.96). Catalysed by 4a-hydroxytetrahydrobiopterin dehydratase: NBT05_14025.
Tetrahydrobiopterin <=> 7,8-Dihydrobiopterin. Tetrahydrobiopterin + NADP+ <=> 7,8-Dihydrobiopterin + NADPH + H+ (R11765, EC 1.5.1.3). Catalysed by dihydrofolate reductase: NBT05_00880.
O-Acetyl-L-serine <=> S-Sulfo-L-cysteine. O-Acetyl-L-serine + Thiosulfate <=> S-Sulfo-L-cysteine + Acetate (R03132, EC 2.5.1.144). Catalysed by S-sulfo-L-cysteine synthase (O-acetyl-L-serine-dependent): cysM (NBT05_14840).
Naringenin <=> Naringenin 7-O-beta-D-glucoside. Naringenin 7-O-beta-D-glucoside + H2O <=> Naringenin + beta-D-Glucose (R13081, EC 3.2.1.21). Catalysed by beta-glucosidase: bglX, NBT05_03215, NBT05_07395, NBT05_07400.
L-2,4-Diaminobutanoate <=> 1,3-Diaminopropane. L-2,4-Diaminobutanoate <=> 1,3-Diaminopropane + CO2 (R07650, EC 4.1.1.86). Catalysed by L-2,4-diaminobutyrate decarboxylase: NBT05_17060.
(S)-4-Hydroxymandelonitrile <=> Dhurrin. Dhurrin + H2O <=> (S)-4-Hydroxymandelonitrile + beta-D-Glucose (R10035, EC 3.2.1.21). Catalysed by beta-glucosidase: bglX, NBT05_03215, NBT05_07395, NBT05_07400.
Molybdoenzyme molybdenum cofactor <=> Guanylyl molybdenum cofactor. Molybdoenzyme molybdenum cofactor + GTP <=> Guanylyl molybdenum cofactor + Diphosphate (R11581, EC 2.7.7.77). Catalysed by molybdenum cofactor guanylyltransferase: NBT05_09735.
Molybdoenzyme molybdenum cofactor <=> Cytidylyl molybdenum cofactor. Molybdoenzyme molybdenum cofactor + CTP <=> Cytidylyl molybdenum cofactor + Diphosphate (R11582, EC 2.7.7.76). Catalysed by molybdenum cofactor cytidylyltransferase: NBT05_00825.
Propanoate <=> Propanoyl-CoA. ATP + Propanoate + CoA <=> AMP + Diphosphate + Propanoyl-CoA (R00925, EC 6.2.1.1). Catalysed by acetyl-CoA synthetase: acs.
Propanoate <=> Propanoyl phosphate. ATP + Propanoate <=> ADP + Propanoyl phosphate (R01353, EC 2.7.2.1). Catalysed by acetate kinase: NBT05_13140.
D-Tagatose 6-phosphate <=> D-Tagatose 1,6-bisphosphate. D-Tagatose 6-phosphate + ATP <=> D-Tagatose 1,6-bisphosphate + ADP (R03236, EC 2.7.1.11). Catalysed by 6-phosphofructokinase 1: pfkA.
D-Tagatose 6-phosphate <=> D-Tagatose 1,6-bisphosphate. CTP + D-Tagatose 6-phosphate <=> CDP + D-Tagatose 1,6-bisphosphate (R03237, EC 2.7.1.11). Catalysed by 6-phosphofructokinase 1: pfkA.
D-Tagatose 6-phosphate <=> D-Tagatose 1,6-bisphosphate. UTP + D-Tagatose 6-phosphate <=> UDP + D-Tagatose 1,6-bisphosphate (R03238, EC 2.7.1.11). Catalysed by 6-phosphofructokinase 1: pfkA.
D-Tagatose 6-phosphate <=> D-Tagatose 1,6-bisphosphate. ITP + D-Tagatose 6-phosphate <=> IDP + D-Tagatose 1,6-bisphosphate (R03239, EC 2.7.1.11). Catalysed by 6-phosphofructokinase 1: pfkA.
Putrescine <=> N-Acetylputrescine. Acetyl-CoA + Putrescine <=> CoA + N-Acetylputrescine (R01154, EC 2.3.1.57). Catalysed by diamine N-acetyltransferase: NBT05_10230.
N1-(3-Aminopropyl)agmatine <=> Spermidine. N1-(3-Aminopropyl)agmatine + H2O <=> Spermidine + Urea (R10347, EC 3.5.3.24). Catalysed by N1-aminopropylagmatine ureohydrolase: speB (NBT05_07955).
L-Glutamate 5-semialdehyde <=> L-Glutamate. L-Glutamate 5-semialdehyde + NAD+ + H2O <=> L-Glutamate + NADH + H+ (R00245, EC 1.2.1.88). Catalysed by 1-pyrroline-5-carboxylate dehydrogenase: pruA.
3'-Phosphoadenylyl sulfate <=> Adenylyl sulfate. 3'-Phosphoadenylyl sulfate + H2O <=> Adenylyl sulfate + Orthophosphate (R00508, EC 3.1.3.7). Catalysed by bifunctional oligoribonuclease and PAP phosphatase NrnA: NBT05_15795.
Lactose <=> alpha-D-Glucose + D-Galactose. Lactose + H2O <=> alpha-D-Glucose + D-Galactose (R01678, EC 3.2.1.23). Catalysed by beta-galactosidase: NBT05_07010, NBT05_07470, NBT05_09100.
Raffinose <=> Sucrose. Raffinose + H2O <=> D-Galactose + Sucrose (R01103, EC 3.2.1.22). Catalysed by alpha-galactosidase: NBT05_02960.
Melibiose <=> D-Glucose. Melibiose + H2O <=> D-Galactose + D-Glucose (R01101, EC 3.2.1.22). Catalysed by alpha-galactosidase: NBT05_02960.
D-Gal alpha 1->6D-Gal alpha 1->6D-Glucose <=> D-Galactose. D-Gal alpha 1->6D-Gal alpha 1->6D-Glucose + H2O <=> D-Galactose + Melibiose (R05549, EC 3.2.1.22). Catalysed by alpha-galactosidase: NBT05_02960.
Raffinose <=> Stachyose. Stachyose + H2O <=> Raffinose + D-Galactose (R03634, EC 3.2.1.22). Catalysed by alpha-galactosidase: NBT05_02960.
sn-Glycerol 3-phosphate <=> Glycerone phosphate. sn-Glycerol 3-phosphate + NAD+ <=> Glycerone phosphate + NADH + H+ (R00842, EC 1.1.1.94). Catalysed by glycerol-3-phosphate dehydrogenase (NAD(P)+): NBT05_04075.
sn-Glycerol 3-phosphate <=> Glycerone phosphate. sn-Glycerol 3-phosphate + NADP+ <=> Glycerone phosphate + NADPH + H+ (R00844, EC 1.1.1.94). Catalysed by glycerol-3-phosphate dehydrogenase (NAD(P)+): NBT05_04075.
1,2-Diacyl-sn-glycerol <=> Phosphatidate. ATP + 1,2-Diacyl-sn-glycerol <=> ADP + Phosphatidate (R02240, EC 2.7.1.107). Catalysed by diacylglycerol kinase (ATP): NBT05_12220.
N-Acetyl-D-glucosamine 6-phosphate <=> N-Acetylmuramic acid 6-phosphate. (R)-Lactate + N-Acetyl-D-glucosamine 6-phosphate <=> N-Acetylmuramic acid 6-phosphate + H2O (R08555, EC 4.2.1.126). Catalysed by N-acetylmuramic acid 6-phosphate etherase: murQ (NBT05_16470).
Lactosylceramide <=> Globotriaosylceramide. H2O + Globotriaosylceramide <=> D-Galactose + Lactosylceramide (R05961, EC 3.2.1.22). Catalysed by alpha-galactosidase: NBT05_02960.
Cardiolipin <=> Phosphatidylglycerol. 2 Phosphatidylglycerol <=> Cardiolipin + Glycerol (R07390, EC 2.7.8.-). Catalysed by cardiolipin synthase A/B: cls (NBT05_01135).
D-Glucose 6-phosphate <=> D-Fructose 6-phosphate (R00771, EC 5.3.1.9). Catalysed by glucose-6-phosphate isomerase: pgi.
D-Glucose 6-phosphate <=> 1D-myo-Inositol 3-phosphate (R07324, EC 5.5.1.4). Catalysed by myo-inositol-1-phosphate synthase: NBT05_09775.
Lactosylceramide <=> Glucosylceramide. Lactosylceramide + H2O <=> Glucosylceramide + D-Galactose (R03355, EC 3.2.1.23). Catalysed by beta-galactosidase: NBT05_07010, NBT05_07470, NBT05_09100.
Glutathione <=> Cys-Gly. Glutathione + H2O <=> Cys-Gly + L-Glutamate (R00494, EC 3.4.19.13). Catalysed by gamma-glutamyltranspeptidase / glutathione hydrolase: ggt (NBT05_12960).
Cys-Gly <=> Glycine + L-Cysteine. Cys-Gly + H2O <=> L-Cysteine + Glycine (R00899, EC 3.4.11.2, 3.4.13.-). Catalysed by aminopeptidase N: NBT05_13150; dipeptidase D: NBT05_15820.
Glutathione <=> (5-L-Glutamyl)-L-amino acid. Glutathione + L-Amino acid <=> Cys-Gly + (5-L-Glutamyl)-L-amino acid (R01262, EC 2.3.2.2). Catalysed by gamma-glutamyltranspeptidase / glutathione hydrolase: ggt.
R-S-Glutathione <=> R-S-Cysteinylglycine. R-S-Glutathione + H2O <=> R-S-Cysteinylglycine + L-Glutamate (R03916, EC 2.3.2.2). Catalysed by gamma-glutamyltranspeptidase / glutathione hydrolase: ggt.
R-S-Cysteinylglycine <=> S-Substituted L-cysteine. R-S-Cysteinylglycine + H2O <=> S-Substituted L-cysteine + Glycine (R04951, EC 3.4.11.2, 3.4.13.-). Catalysed by aminopeptidase N: NBT05_13150; dipeptidase D: NBT05_15820.
Glutathione disulfide <=> Glutathione. 2 Glutathione + NADP+ <=> Glutathione disulfide + NADPH + H+ (R00115, EC 1.8.1.7). Catalysed by glutathione reductase (NADPH): NBT05_05630.
L-Fucono-1,5-lactone <=> L-Fuconate. L-Fucono-1,5-lactone + H2O <=> L-Fuconate (R10689, EC 3.1.1.120). Catalysed by L-fucono-1,5-lactonase: NBT05_07500.
Peptide <=> L-Proline. Peptide + H2O <=> L-Proline + Peptide (R00135, EC 3.4.11.5). Catalysed by proline iminopeptidase: NBT05_06840.
(R)-Malate <=> Pyruvate. (R)-Malate + NAD+ <=> Pyruvate + CO2 + NADH + H+ (R00215, EC 1.1.1.83). Catalysed by tartrate dehydrogenase/decarboxylase / D-malate dehydrogenase: NBT05_12535.
4-Hydroxy-2-oxoglutarate <=> Glyoxylate. 4-Hydroxy-2-oxoglutarate <=> Pyruvate + Glyoxylate (R00470, EC 4.1.3.42). Catalysed by 2-dehydro-3-deoxyphosphogluconate aldolase / (4S)-4-hydroxy-2-oxoglutarate aldolase: eda.
L-Asparagine <=> L-Aspartate. L-Asparagine + H2O <=> L-Aspartate + Ammonia (R00485, EC 3.5.1.1). Catalysed by L-asparaginase: NBT05_02060; L-asparaginase / beta-aspartyl-peptidase: NBT05_05470.
Nitrile <=> Ammonia. Nitrile + 2 H2O <=> Carboxylate + Ammonia (R00540, EC 3.5.5.1). Catalysed by nitrilase: NBT05_03265.
L-Asparagine <=> L-Aspartate. ATP + L-Aspartate + L-Glutamine + H2O <=> AMP + Diphosphate + L-Asparagine + L-Glutamate (R00578, EC 6.3.5.4). Catalysed by asparagine synthase (glutamine-hydrolysing): asnB (NBT05_16340).
ITP <=> IMP. ITP + H2O <=> IMP + Diphosphate (R00720, EC 3.6.1.66). Catalysed by XTP/dITP diphosphohydrolase: NBT05_12275.
ITP <=> IDP. ATP + IDP <=> ADP + ITP (R00722, EC 2.7.4.6). Catalysed by nucleoside-diphosphate kinase: NBT05_15785.
Ethanol <=> Acetaldehyde. Ethanol + NADP+ <=> Acetaldehyde + NADPH + H+ (R00746, EC 1.1.1.2). Catalysed by alcohol/geraniol dehydrogenase (NADP+): NBT05_15310.
Dolichyl phosphate D-mannose <=> GDP-mannose + Dolichyl phosphate. GDP-mannose + Dolichyl phosphate <=> GDP + Dolichyl phosphate D-mannose (R01009, EC 2.4.1.83). Catalysed by dolichol-phosphate mannosyltransferase: NBT05_06030.
O-Acetyl-L-homoserine <=> L-Homocysteine. O-Acetyl-L-homoserine + Hydrogen sulfide <=> L-Homocysteine + Acetate (R01287, EC 2.5.1.49). Catalysed by O-acetylhomoserine (thiol)-lyase: NBT05_00690.
2-Oxosuccinamate <=> Oxaloacetate. 2-Oxosuccinamate + H2O <=> Oxaloacetate + Ammonia (R00348, EC 3.5.1.3). Catalysed by omega-amidase: NBT05_06640.
Acyl-[acyl-carrier protein] <=> trans-2,3-Dehydroacyl-[acyl-carrier protein]. Acyl-[acyl-carrier protein] + NADP+ <=> trans-2,3-Dehydroacyl-[acyl-carrier protein] + NADPH + H+ (R01404, EC 1.3.1.10). Catalysed by enoyl-[acyl-carrier protein] reductase I: NBT05_10355.
D-Xylose <=> D-Xylulose (R01432, EC 5.3.1.5). Catalysed by xylose isomerase: xylA.
Cob(I)alamin <=> Cobamide coenzyme. ATP + Cob(I)alamin <=> Triphosphate + Cobamide coenzyme (R01492, EC 2.5.1.17). Catalysed by cob(I)alamin adenosyltransferase: NBT05_10000.
Deoxycytidine <=> dCMP. dCMP + H2O <=> Deoxycytidine + Orthophosphate (R01664, EC 3.1.3.5). Catalysed by 5'/3'-nucleotidase: surE.
Deoxycytidine <=> dCMP. ATP + Deoxycytidine <=> ADP + dCMP (R01666, EC 2.7.1.74). Catalysed by deoxyadenosine/deoxycytidine kinase: NBT05_00710.
Pyridoxal <=> Pyridoxamine. Pyridoxamine + H2O + Oxygen <=> Pyridoxal + Ammonia + Hydrogen peroxide (R01710, EC 1.4.3.5). Catalysed by pyridoxamine 5'-phosphate oxidase: NBT05_10150, pdxH.
Pyridoxal <=> Pyridoxine. Pyridoxine + Oxygen <=> Pyridoxal + Hydrogen peroxide (R01711, EC 1.4.3.5). Catalysed by pyridoxamine 5'-phosphate oxidase: NBT05_10150, pdxH.
O-Acetyl-L-homoserine <=> L-Homocysteine. O-Acetyl-L-homoserine + Thiosulfate + Thioredoxin + H+ <=> L-Homocysteine + Sulfite + Thioredoxin disulfide + Acetate (R02026). Catalysed by O-acetylhomoserine (thiol)-lyase: NBT05_00690.
(S)-Lactaldehyde <=> (S)-Lactate. (S)-Lactaldehyde + NAD+ + H2O <=> (S)-Lactate + NADH + H+ (R01446, EC 1.2.1.22). Catalysed by lactaldehyde dehydrogenase / glycolaldehyde dehydrogenase: aldA.
Nicotinamide-beta-riboside <=> Nicotinamide. Nicotinamide-beta-riboside + Orthophosphate <=> Nicotinamide + alpha-D-Ribose 1-phosphate (R02294, EC 2.4.2.1). Catalysed by purine-nucleoside phosphorylase: NBT05_03140.
Nicotinamide-beta-riboside <=> Nicotinamide D-ribonucleotide. Nicotinamide D-ribonucleotide + H2O <=> Nicotinamide-beta-riboside + Orthophosphate (R02323, EC 3.1.3.5). Catalysed by 5'/3'-nucleotidase: surE.
Nicotinamide D-ribonucleotide <=> NAD+. ATP + Nicotinamide D-ribonucleotide <=> Diphosphate + NAD+ (R00137, EC 2.7.7.18). Catalysed by nicotinate-nucleotide adenylyltransferase: nadD.
Deoxycytidine <=> Deoxyuridine. Deoxycytidine + H2O <=> Deoxyuridine + Ammonia (R02485, EC 3.5.4.5). Catalysed by cytidine deaminase: cdd.
Deoxyuridine <=> dUMP. ATP + Deoxyuridine <=> ADP + dUMP (R02099, EC 2.7.1.21). Catalysed by thymidine kinase: NBT05_04555.
Deoxyuridine <=> dUMP. dUMP + H2O <=> Deoxyuridine + Orthophosphate (R02102, EC 3.1.3.5). Catalysed by 5'/3'-nucleotidase: surE.
Deoxyuridine <=> Uracil. Deoxyuridine + Orthophosphate <=> Uracil + 2-Deoxy-D-ribose 1-phosphate (R02484, EC 2.4.2.3, 2.4.2.1). Catalysed by uridine phosphorylase: NBT05_15025; purine-nucleoside phosphorylase: NBT05_03140.
beta-D-Fructose 6-phosphate <=> alpha-D-Glucose 6-phosphate. alpha-D-Glucose 6-phosphate <=> beta-D-Fructose 6-phosphate (R02740, EC 5.3.1.9). Catalysed by glucose-6-phosphate isomerase: pgi.
3-Oxoacyl-[acyl-carrier protein] <=> (3R)-3-Hydroxyacyl-[acyl-carrier protein]. (3R)-3-Hydroxyacyl-[acyl-carrier protein] + NADP+ <=> 3-Oxoacyl-[acyl-carrier protein] + NADPH + H+ (R02767, EC 1.1.1.100). Catalysed by 3-oxoacyl-[acyl-carrier protein] reductase: fabG.
(3R)-3-Hydroxyacyl-[acyl-carrier protein] <=> trans-2,3-Dehydroacyl-[acyl-carrier protein]. (3R)-3-Hydroxyacyl-[acyl-carrier protein] <=> trans-2,3-Dehydroacyl-[acyl-carrier protein] + H2O (R10208, EC 4.2.1.59). Catalysed by 3-hydroxyacyl-[acyl-carrier-protein] dehydratase: NBT05_14360; UDP-3-O-[3-hydroxymyristoyl] N-acetylglucosamine deacetylase / 3-hydroxyacyl-[acyl-carrier-protein] dehydratase: NBT05_11080.
UDP-N-acetylmuramoyl-L-alanine <=> UDP-N-acetylmuramoyl-L-alanyl-D-glutamate. ATP + UDP-N-acetylmuramoyl-L-alanine + D-Glutamate <=> ADP + Orthophosphate + UDP-N-acetylmuramoyl-L-alanyl-D-glutamate (R02783, EC 6.3.2.9). Catalysed by UDP-N-acetylmuramoylalanine--D-glutamate ligase: murD (NBT05_08560).
UDP-N-acetylmuramoyl-L-alanyl-gamma-D-glutamyl-L-lysine <=> UDPMurNAc(oyl-L-Ala-D-gamma-Glu-L-Lys-D-Ala-D-Ala). ATP + UDP-N-acetylmuramoyl-L-alanyl-gamma-D-glutamyl-L-lysine + D-Alanyl-D-alanine <=> ADP + Orthophosphate + UDPMurNAc(oyl-L-Ala-D-gamma-Glu-L-Lys-D-Ala-D-Ala) (R04573, EC 6.3.2.10). Catalysed by UDP-N-acetylmuramoyl-tripeptide--D-alanyl-D-alanine ligase: NBT05_08150.
UDPMurNAc(oyl-L-Ala-D-gamma-Glu-L-Lys-D-Ala-D-Ala) <=> MurAc(oyl-L-Ala-D-gamma-Glu-L-Lys-D-Ala-D-Ala)-diphospho-undecaprenol. UDPMurNAc(oyl-L-Ala-D-gamma-Glu-L-Lys-D-Ala-D-Ala) + di-trans,poly-cis-Undecaprenyl phosphate <=> UMP + MurAc(oyl-L-Ala-D-gamma-Glu-L-Lys-D-Ala-D-Ala)-diphospho-undecaprenol (R05629, EC 2.7.8.13). Catalysed by phospho-N-acetylmuramoyl-pentapeptide-transferase: mraY.
MurAc(oyl-L-Ala-D-gamma-Glu-L-Lys-D-Ala-D-Ala)-diphospho-undecaprenol <=> Undecaprenyl-diphospho-N-acetylmuramoyl-(N-acetylglucosamine)-L-alanyl-gamma-D-glutamyl-L-lysyl-D-alanyl-D-alanine. MurAc(oyl-L-Ala-D-gamma-Glu-L-Lys-D-Ala-D-Ala)-diphospho-undecaprenol + UDP-N-acetyl-alpha-D-glucosamine <=> Undecaprenyl-diphospho-N-acetylmuramoyl-(N-acetylglucosamine)-L-alanyl-gamma-D-glutamyl-L-lysyl-D-alanyl-D-alanine + UDP (R05662, EC 2.4.1.227). Catalysed by UDP-N-acetylglucosamine--N-acetylmuramyl-(pentapeptide) pyrophosphoryl-undecaprenol N-acetylglucosamine transferase: murG.
XTP <=> Xanthosine 5'-phosphate. XTP + H2O <=> Xanthosine 5'-phosphate + Diphosphate (R02720, EC 3.6.1.66). Catalysed by XTP/dITP diphosphohydrolase: NBT05_12275.
Pantetheine <=> Pantetheine 4'-phosphate. ATP + Pantetheine <=> ADP + Pantetheine 4'-phosphate (R02971, EC 2.7.1.33). Catalysed by type III pantothenate kinase: NBT05_03010.
Reduced coenzyme F420 <=> Coenzyme F420. Coenzyme F420 + Hydrogen <=> Reduced coenzyme F420 (R03025, EC 1.12.98.1). Catalysed by coenzyme F420 hydrogenase subunit beta: NBT05_05250.
UDP-N-acetylmuramoyl-L-alanine <=> UDP-N-acetylmuramate. ATP + UDP-N-acetylmuramate + L-Alanine <=> ADP + Orthophosphate + UDP-N-acetylmuramoyl-L-alanine (R03193, EC 6.3.2.8). Catalysed by UDP-N-acetylmuramate--alanine ligase: murC (NBT05_08575).
3'-AMP <=> Adenosine. 3'-AMP + H2O <=> Adenosine + Orthophosphate (R01562, EC 3.1.3.6). Catalysed by 5'/3'-nucleotidase: surE.
3'-UMP <=> Uridine. 3'-UMP + H2O <=> Uridine + Orthophosphate (R01877, EC 3.1.3.6). Catalysed by 5'/3'-nucleotidase: surE.
Carbamate <=> Carbamoyl phosphate. ATP + Carbamate <=> ADP + Carbamoyl phosphate (R01395, EC 6.3.5.5). Catalysed by carbamoyl-phosphate synthase large subunit: NBT05_07790, carB; carbamoyl-phosphate synthase small subunit: carA.
D-Allose 6-phosphate <=> D-Allulose 6-phosphate (R09030, EC 5.3.1.6). Catalysed by ribose 5-phosphate isomerase B: rpiB.
L-Selenocysteine <=> L-Alanine + Hydrogen selenide. L-Selenocysteine + Reduced acceptor <=> Hydrogen selenide + L-Alanine + Acceptor (R03599, EC 4.4.1.16). Catalysed by cysteine desulfurase / selenocysteine lyase: NBT05_04890.
Glutaminyl-tRNA <=> L-Glutamine. ATP + L-Glutamine + tRNA(Gln) <=> AMP + Diphosphate + Glutaminyl-tRNA (R03652, EC 6.1.1.18). Catalysed by glutaminyl-tRNA synthetase: NBT05_05045.
3'-CMP <=> Cytidine. 3'-CMP + H2O <=> Cytidine + Orthophosphate (R02370, EC 3.1.3.6). Catalysed by 5'/3'-nucleotidase: surE.
3-Hydroxyisovaleryl-CoA <=> 3-Methylcrotonyl-CoA. 3-Hydroxyisovaleryl-CoA <=> 3-Methylcrotonyl-CoA + H2O (R04137, EC 4.2.1.17). Catalysed by enoyl-CoA hydratase: NBT05_00075.
alpha-D-Galactosyl-(1->4)-beta-D-galactosyl-(1->4)-beta-D-glucosyl-(1<->1)-ceramide <=> Lactosylceramide. alpha-D-Galactosyl-(1->4)-beta-D-galactosyl-(1->4)-beta-D-glucosyl-(1<->1)-ceramide + H2O <=> D-Galactose + Lactosylceramide (R03618, EC 3.2.1.22). Catalysed by alpha-galactosidase: NBT05_02960.
(2S,3S)-3-Hydroxy-2-methylbutanoyl-CoA <=> 2-Methylbut-2-enoyl-CoA. (2S,3S)-3-Hydroxy-2-methylbutanoyl-CoA <=> 2-Methylbut-2-enoyl-CoA + H2O (R04204, EC 4.2.1.17). Catalysed by enoyl-CoA hydratase: NBT05_00075.
Phenylpropanoate <=> cis-3-(Carboxy-ethyl)-3,5-cyclo-hexadiene-1,2-diol. Phenylpropanoate + Oxygen + NADH + H+ <=> cis-3-(Carboxy-ethyl)-3,5-cyclo-hexadiene-1,2-diol + NAD+ (R06782, EC 1.14.12.19). Catalysed by 3-phenylpropionate/trans-cinnamate dioxygenase ferredoxin reductase component: NBT05_09070.
Se-Methyl-L-selenocysteine <=> Methaneselenol. Se-Methyl-L-selenocysteine + H2O <=> Pyruvate + Ammonia + Methaneselenol (R09366, EC 4.4.1.1). Catalysed by cystathionine gamma-lyase: NBT05_15265.
L-Selenocystathionine <=> Selenohomocysteine. L-Selenocystathionine + H2O <=> Selenohomocysteine + Ammonia + Pyruvate (R04941, EC 4.4.1.13). Catalysed by cysteine-S-conjugate beta-lyase: NBT05_06135.
Selenohomocysteine <=> L-Selenomethionine. Selenohomocysteine + 5-Methyltetrahydropteroyltri-L-glutamate <=> L-Selenomethionine + Tetrahydropteroyltri-L-glutamate (R09365, EC 2.1.1.13). Catalysed by 5-methyltetrahydrofolate--homocysteine methyltransferase: metH, NBT05_00580.
L-Selenomethionine <=> Methaneselenol. L-Selenomethionine + H2O <=> Methaneselenol + Ammonia + 2-Oxobutanoate (R04770, EC 4.4.1.1). Catalysed by cystathionine gamma-lyase: NBT05_15265.
L-Selenomethionine <=> Selenomethionyl-tRNA(Met). ATP + L-Selenomethionine + tRNA(Met) <=> AMP + Diphosphate + Selenomethionyl-tRNA(Met) (R04773, EC 6.1.1.10). Catalysed by methionyl-tRNA synthetase: metG (NBT05_05560).
Guanosine 3'-phosphate <=> Guanosine. Guanosine 3'-phosphate + H2O <=> Guanosine + Orthophosphate (R02148, EC 3.1.3.6). Catalysed by 5'/3'-nucleotidase: surE.
L-Allothreonine <=> Glycine. L-Allothreonine <=> Glycine + Acetaldehyde (R06171, EC 4.1.2.48). Catalysed by threonine aldolase: NBT05_11730.
(R,R)-Tartaric acid <=> 2-Hydroxy-3-oxosuccinate. (R,R)-Tartaric acid + NAD+ <=> 2-Hydroxy-3-oxosuccinate + NADH + H+ (R06180, EC 1.1.1.93). Catalysed by tartrate dehydrogenase/decarboxylase / D-malate dehydrogenase: NBT05_12535.
(6Z,9Z,12Z)-Octadecatrienoic acid <=> Linoleate. Linoleate + 2 Reduced ferredoxin + Oxygen + 2 H+ <=> (6Z,9Z,12Z)-Octadecatrienoic acid + 2 Oxidized ferredoxin + 2 H2O (R07063, EC 1.14.19.46). Catalysed by sn-1 linoleoyl-lipid 6-desaturase: NBT05_08765.
Linamarin <=> Acetone cyanohydrin. Linamarin + H2O <=> Acetone cyanohydrin + beta-D-Glucose (R10040, EC 3.2.1.21). Catalysed by beta-glucosidase: bglX, NBT05_03215, NBT05_07395, NBT05_07400.
L-Allothreonine <=> L-2-Amino-3-oxobutanoic acid. L-Allothreonine + NADP+ <=> L-2-Amino-3-oxobutanoic acid + NADPH + H+ (R10851, EC 1.1.1.381). Catalysed by 3-hydroxy acid dehydrogenase / malonic semialdehyde reductase: NBT05_05945.
(S)-2-Aminobutanoate <=> 2-Oxobutanoate. (S)-2-Aminobutanoate + 2-Oxoglutarate <=> 2-Oxobutanoate + L-Glutamate (R10991, EC 2.6.1.42). Catalysed by branched-chain amino acid aminotransferase: NBT05_00165, NBT05_14655.
H. pylori KDO2-lipid IVA <=> Stearoyl-KDO2-lipid IVA. Octadecanoyl-[acyl-carrier protein] + H. pylori KDO2-lipid IVA <=> Stearoyl-KDO2-lipid IVA + Acyl-carrier protein (R12193, EC 2.3.1.-). Catalysed by Kdo2-lipid IVA lauroyltransferase/acyltransferase: NBT05_12975.
Daidzin <=> Daidzein. Daidzin + H2O <=> Daidzein + beta-D-Glucose (R13051, EC 3.2.1.21). Catalysed by beta-glucosidase: bglX, NBT05_03215, NBT05_07395, NBT05_07400.
beta-L-Fucopyranose <=> L-Fucono-1,5-lactone. beta-L-Fucopyranose + NADP+ <=> L-Fucono-1,5-lactone + NADPH + H+ (R13105, EC 1.1.1.435). Catalysed by L-fucose dehydrogenase: NBT05_07505.
Acyl-[acyl-carrier protein] + Malonyl-[acyl-carrier protein] <=> 3-Oxoacyl-[acyl-carrier protein] + CO2 + Acyl-carrier protein (R02768, EC 2.3.1.179, 2.3.1.41). Catalysed by 3-oxoacyl-[acyl-carrier-protein] synthase I: NBT05_14365; 3-oxoacyl-[acyl-carrier-protein] synthase II: fabF.

Other genes on the map:
NBT05_14545: acyl-CoA desaturase [K00507; EC 1.14.19.1]
atpB (NBT05_04175): F0F1 ATP synthase subunit A [K02108]
NBT05_04165: F0F1 ATP synthase subunit B [K02109]
atpE (NBT05_04170): ATP synthase F0 subunit C [K02110]
atpA (NBT05_04155): F0F1 ATP synthase subunit alpha [K02111; EC 7.1.2.2, 7.2.2.1]
atpD (NBT05_03895): F0F1 ATP synthase subunit beta [K02112; EC 7.1.2.2, 7.2.2.1]
atpH (NBT05_04160): ATP synthase F1 subunit delta [K02113]
NBT05_03900: F0F1 ATP synthase subunit epsilon [K02114]
atpG (NBT05_04145): ATP synthase F1 subunit gamma [K02115]
NBT05_01785: cbb3-type cytochrome c oxidase subunit I [K02274; EC 7.1.1.9]
NBT05_01790: cytochrome c oxidase subunit II [K02275; EC 7.1.1.9]
NBT05_01700: cytochrome c oxidase subunit 3 [K02276; EC 7.1.1.9]
NBT05_01705: cytochrome c oxidase subunit 3 [K02276; EC 7.1.1.9]
NBT05_08545: transpeptidase family protein [K03587; EC 3.4.16.4]
NBT05_15405: NAD(P)/FAD-dependent oxidoreductase [K03885; EC 1.6.5.9]
NBT05_06090: transglycosylase domain-containing protein [K05366; EC 2.4.99.28, 3.4.16.4]
mrdA (NBT05_02100): penicillin-binding protein 2 [K05515; EC 3.4.16.4]
NBT05_05910: c-type cytochrome [K08738]
crtI (NBT05_05415): phytoene desaturase family protein [K10210; EC 1.14.99.44]

Modules complete in this genome:
Lysine biosynthesis, DAP aminotransferase pathway, aspartate => lysine (M00527)
Valine/isoleucine biosynthesis, pyruvate => valine / 2-oxobutanoate => isoleucine (M00019)
Tryptophan biosynthesis, chorismate => tryptophan (M00023)
C10-C20 isoprenoid biosynthesis, bacteria (M00364)
Histidine biosynthesis, PRPP => histidine (M00026)
Methionine degradation (M00035)
De novo purine biosynthesis, PRPP + glutamine => IMP (M00048)
Adenine ribonucleotide biosynthesis, IMP => ADP,ATP (M00049)
Guanine ribonucleotide biosynthesis, IMP => GDP,GTP (M00050)
Pyrimidine ribonucleotide biosynthesis, UMP => UDP/UTP,CDP/CTP (M00052)
Deoxyribonucleotide biosynthesis, ADP/GDP/CDP/UDP => dATP/dGTP/dCTP/dUTP (M00053)
beta-Oxidation, acyl-CoA synthesis (M00086)
CMP-KDO biosynthesis, ribulose-5P => CMP-KDO (M00063)
Cysteine biosynthesis, homocysteine + serine => cysteine (M00338)
Citrate cycle, first carbon oxidation, oxaloacetate => 2-oxoglutarate (M00010)
Citrate cycle, second carbon oxidation, 2-oxoglutarate => oxaloacetate (M00011)
Glycolysis, core module involving three-carbon compounds (M00002)
Gluconeogenesis, oxaloacetate => fructose-6P (M00003)
PRPP biosynthesis, ribose-5P => PRPP (M00005)
Pantothenate biosynthesis, valine/L-aspartate => pantothenate (M00119)
Pentose phosphate pathway, non-oxidative phase, fructose-6P => ribose-5P (M00007)
Citrate cycle (TCA cycle, Krebs cycle) (M00009)
Proline biosynthesis, glutamate => proline (M00015)
Threonine biosynthesis, aspartate => homoserine => threonine (M00018)
Coenzyme A biosynthesis, pantothenate => CoA (M00120)
Heme biosynthesis, plants and bacteria, glutamate => heme (M00121)
Biotin biosynthesis, pimeloyl-ACP/CoA => biotin (M00123)
Lycopene biosynthesis, geranylgeranyl-PP => lycopene (M00097)
Isoleucine biosynthesis, pyruvate => 2-oxobutanoate (M00535)
Cytochrome c oxidase, prokaryotes (M00155)
Glycine cleavage system (M00621)
Galactose degradation, Leloir pathway, galactose => alpha-D-glucose-1P (M00632)
UDP-Gal biosynthesis, Gal => UDP-Gal (M00554)
F-type ATPase, prokaryotes and chloroplasts (M00157)
Phosphate acetyltransferase-acetate kinase pathway, acetyl-CoA => acetate (M00579)
Leucine biosynthesis, 2-oxoisovalerate => 2-oxoisocaproate (M00432)
Fatty acid biosynthesis, initiation (M00082)
Fatty acid biosynthesis, elongation (M00083)
CAM (Crassulacean acid metabolism), dark (M00168)
Pyruvate oxidation, pyruvate => acetyl-CoA (M00307)
Phosphatidylethanolamine (PE) biosynthesis, PA => PS => PE (M00093)
dTDP-L-Rha biosynthesis, Glc-1P => dTDP-L-Rha (M00793)
Glycogen biosynthesis, glucose-1P => glycogen/starch (M00854)
Lipoic acid biosynthesis, plants and bacteria, octanoyl-ACP => dihydrolipoyl-E2/H (M00881)
Proline degradation, proline => glutamate (M00970)
Proline metabolism (M00972)
GDP-L-Fuc biosynthesis, GDP-Man => GDP-L-Fuc (M01016)
UDP-GalNAcA biosynthesis, UDP-GlcNAc => UDP-GalNAcA (M01036)
Zeaxanthin biosynthesis, lycopene => beta-carotene => zeaxanthin (M01045)
GDP-Man biosynthesis, Fru-6P => GDP-Man (M01000)

Related pathways:
Glycolysis / Gluconeogenesis; Citrate cycle (TCA cycle); Pentose phosphate pathway; Pentose and glucuronate interconversions; Fructose and mannose metabolism; Galactose metabolism; Fatty acid biosynthesis; Fatty acid degradation; Ubiquinone and other terpenoid-quinone biosynthesis; Oxidative phosphorylation; Arginine biosynthesis; Purine metabolism; Pyrimidine metabolism; Alanine, aspartate and glutamate metabolism; Glycine, serine and threonine metabolism; Monobactam biosynthesis; Cysteine and methionine metabolism; Valine, leucine and isoleucine degradation; Valine, leucine and isoleucine biosynthesis; Lysine biosynthesis; Lysine degradation; Arginine and proline metabolism; Carbapenem biosynthesis; Histidine metabolism; Tyrosine metabolism; Phenylalanine metabolism; Benzoate degradation; Tryptophan metabolism; Phenylalanine, tyrosine and tryptophan biosynthesis; Novobiocin biosynthesis; beta-Alanine metabolism; Taurine and hypotaurine metabolism; Selenocompound metabolism; Cyanoamino acid metabolism; D-Amino acid metabolism; Glutathione metabolism; Starch and sucrose metabolism; Other glycan degradation; Amino sugar and nucleotide sugar metabolism; Streptomycin biosynthesis; Polyketide sugar unit biosynthesis; Acarbose and validamycin biosynthesis; Lipopolysaccharide biosynthesis; O-Antigen nucleotide sugar biosynthesis; Exopolysaccharide biosynthesis; Peptidoglycan biosynthesis; Teichoic acid biosynthesis; Glycerolipid metabolism; Inositol phosphate metabolism; Glycerophospholipid metabolism; alpha-Linolenic acid metabolism; Sphingolipid metabolism; Pyruvate metabolism; Aminobenzoate degradation; Glyoxylate and dicarboxylate metabolism; Propanoate metabolism; Styrene degradation; Butanoate metabolism; C5-Branched dibasic acid metabolism; One carbon pool by folate; Methane metabolism; Carbon fixation by Calvin cycle; Other carbon fixation pathways; Thiamine metabolism; Riboflavin metabolism; Vitamin B6 metabolism; Nicotinate and nicotinamide metabolism; Pantothenate and CoA biosynthesis; Biotin metabolism; Lipoic acid metabolism; Folate biosynthesis; Porphyrin metabolism; Terpenoid backbone biosynthesis; Carotenoid biosynthesis; Pinene, camphor and geraniol degradation; Nitrogen metabolism; Sulfur metabolism; Degradation of flavonoids; Biosynthesis of various plant secondary metabolites; Biosynthesis of unsaturated fatty acids
